A KEGG organism pathway
Organism: Georgenia wutianyii (Prokaryotes > Bacteria > Actinomycetota > Georgenia)
The steps and any description are KEGG's general ones. This genome's genes are matched to them by orthology.
Only part of this genome's gene assignments is listed here.

Reaction sequence 1
1) Pyruvate => (S)-2-Acetolactate. (S)-2-Acetolactate + CO2 <=> 2 Pyruvate (R00226, EC 2.2.1.6). Catalysed by acetolactate synthase I/II/III large subunit: FE251_04425; acetolactate synthase I/III small subunit: ilvN (FE251_04430).
2) (S)-2-Acetolactate <=> 3-Hydroxy-3-methyl-2-oxobutanoic acid (R05071, EC 1.1.1.86). Catalysed by ketol-acid reductoisomerase: ilvC (FE251_04435).
3) 3-Hydroxy-3-methyl-2-oxobutanoic acid => (R)-2,3-Dihydroxy-3-methylbutanoate. (R)-2,3-Dihydroxy-3-methylbutanoate + NADP+ <=> 3-Hydroxy-3-methyl-2-oxobutanoic acid + NADPH + H+ (R04440, EC 1.1.1.86). Catalysed by ketol-acid reductoisomerase: ilvC.
- Alternative to steps 2-3: (S)-2-Acetolactate => (R)-2,3-Dihydroxy-3-methylbutanoate. (R)-2,3-Dihydroxy-3-methylbutanoate + NADP+ <=> (S)-2-Acetolactate + NADPH + H+ (R04439, EC 1.1.1.86). Catalysed by ketol-acid reductoisomerase: ilvC.
4) (R)-2,3-Dihydroxy-3-methylbutanoate => 3-Methyl-2-oxobutanoic acid. (R)-2,3-Dihydroxy-3-methylbutanoate <=> 3-Methyl-2-oxobutanoic acid + H2O (R04441, EC 4.2.1.9). Catalysed by dihydroxy-acid dehydratase: ilvD (FE251_04415).
5) 3-Methyl-2-oxobutanoic acid <=> L-Valine. L-Valine + 2-Oxoglutarate <=> 3-Methyl-2-oxobutanoic acid + L-Glutamate (R01214, EC 2.6.1.42). Catalysed by branched-chain amino acid aminotransferase: FE251_04460, FE251_08495.
6) New starting compound: 2-Oxobutanoate => (S)-2-Aceto-2-hydroxybutanoate. Pyruvate + 2-Oxobutanoate <=> (S)-2-Aceto-2-hydroxybutanoate + CO2 (R08648, EC 2.2.1.6). Catalysed by acetolactate synthase I/II/III large subunit: FE251_04425; acetolactate synthase I/III small subunit: ilvN.
7) (S)-2-Aceto-2-hydroxybutanoate <=> (R)-3-Hydroxy-3-methyl-2-oxopentanoate (R05069, EC 1.1.1.86). Catalysed by ketol-acid reductoisomerase: ilvC.
8) (R)-3-Hydroxy-3-methyl-2-oxopentanoate => (R)-2,3-Dihydroxy-3-methylpentanoate. (R)-2,3-Dihydroxy-3-methylpentanoate + NADP+ <=> (R)-3-Hydroxy-3-methyl-2-oxopentanoate + NADPH + H+ (R05068, EC 1.1.1.86). Catalysed by ketol-acid reductoisomerase: ilvC.
9) (R)-2,3-Dihydroxy-3-methylpentanoate => (S)-3-Methyl-2-oxopentanoic acid. (R)-2,3-Dihydroxy-3-methylpentanoate <=> (S)-3-Methyl-2-oxopentanoic acid + H2O (R05070, EC 4.2.1.9). Catalysed by dihydroxy-acid dehydratase: ilvD.
10) (S)-3-Methyl-2-oxopentanoic acid <=> L-Isoleucine. L-Isoleucine + 2-Oxoglutarate <=> (S)-3-Methyl-2-oxopentanoic acid + L-Glutamate (R02199, EC 2.6.1.42). Catalysed by branched-chain amino acid aminotransferase: FE251_04460, FE251_08495.

Reaction sequence 2
1) Oxaloacetate + Acetyl-CoA => Citrate. Citrate + CoA <=> Acetyl-CoA + H2O + Oxaloacetate (R00351, EC 2.3.3.1, 2.3.3.5). Catalysed by citrate synthase: FE251_01760, FE251_02715; 2-methylcitrate synthase: FE251_14005.
2) Citrate => Isocitrate. Citrate <=> cis-Aconitate + H2O (R01325, EC 4.2.1.3). Catalysed by aconitate hydratase: FE251_08630. Then: Isocitrate <=> cis-Aconitate + H2O (R01900, EC 4.2.1.3). Catalysed by aconitate hydratase: FE251_08630. Alternatively: Citrate <=> Isocitrate (R01324, EC 4.2.1.3). Catalysed by aconitate hydratase: FE251_08630.
3) Isocitrate => 2-Oxoglutarate. Isocitrate + NADP+ <=> Oxalosuccinate + NADPH + H+ (R01899, EC 1.1.1.42). Catalysed by isocitrate dehydrogenase: FE251_12655. Then: Oxalosuccinate <=> 2-Oxoglutarate + CO2 (R00268, EC 1.1.1.42). Catalysed by isocitrate dehydrogenase: FE251_12655. Alternatively: Isocitrate + NADP+ <=> 2-Oxoglutarate + CO2 + NADPH + H+ (R00267, EC 1.1.1.42). Catalysed by isocitrate dehydrogenase: FE251_12655.

Reaction sequence 3
1) L-Glutamate => N-Acetyl-L-glutamate. Acetyl-CoA + L-Glutamate <=> CoA + N-Acetyl-L-glutamate (R00259, EC 2.3.1.1). Catalysed by amino-acid N-acetyltransferase: FE251_13850; glutamate N-acetyltransferase / amino-acid N-acetyltransferase: argJ (FE251_10635).
2) N-Acetyl-L-glutamate => N-Acetyl-L-glutamate 5-phosphate. ATP + N-Acetyl-L-glutamate <=> ADP + N-Acetyl-L-glutamate 5-phosphate (R02649, EC 2.7.2.8). Catalysed by acetylglutamate kinase: argB (FE251_10630).
3) N-Acetyl-L-glutamate 5-phosphate => N-Acetyl-L-glutamate 5-semialdehyde. N-Acetyl-L-glutamate 5-semialdehyde + Orthophosphate + NADP+ <=> N-Acetyl-L-glutamate 5-phosphate + NADPH + H+ (R03443, EC 1.2.1.38). Catalysed by N-acetyl-gamma-glutamyl-phosphate reductase: FE251_10640.
4) N-Acetyl-L-glutamate 5-semialdehyde => N-Acetylornithine. N-Acetylornithine + 2-Oxoglutarate <=> N-Acetyl-L-glutamate 5-semialdehyde + L-Glutamate (R02283, EC 2.6.1.11). Catalysed by acetylornithine/N-succinyldiaminopimelate aminotransferase: FE251_10625.
5) N-Acetylornithine => L-Ornithine. N-Acetylornithine + L-Glutamate <=> L-Ornithine + N-Acetyl-L-glutamate (R02282, EC 2.3.1.35). Catalysed by glutamate N-acetyltransferase / amino-acid N-acetyltransferase: argJ.

Reaction sequence 4
1) 3-Methyl-2-oxobutanoic acid + Acetyl-CoA => alpha-Isopropylmalate. alpha-Isopropylmalate + CoA <=> Acetyl-CoA + 3-Methyl-2-oxobutanoic acid + H2O (R01213, EC 2.3.3.13). Catalysed by 2-isopropylmalate synthase: FE251_04465, leuA (FE251_05670).
2) alpha-Isopropylmalate => (2R,3S)-3-Isopropylmalate. alpha-Isopropylmalate <=> 2-Isopropylmaleate + H2O (R03968, EC 4.2.1.33). Catalysed by 3-isopropylmalate/(R)-2-methylmalate dehydratase large subunit: leuC (FE251_11085); 3-isopropylmalate/(R)-2-methylmalate dehydratase small subunit: leuD (FE251_11080). Then: (2R,3S)-3-Isopropylmalate <=> 2-Isopropylmaleate + H2O (R04001, EC 4.2.1.33). Catalysed by 3-isopropylmalate/(R)-2-methylmalate dehydratase large subunit: leuC; 3-isopropylmalate/(R)-2-methylmalate dehydratase small subunit: leuD.
3) (2R,3S)-3-Isopropylmalate => 4-Methyl-2-oxopentanoate. (2R,3S)-3-Isopropylmalate + NAD+ <=> (2S)-2-Isopropyl-3-oxosuccinate + NADH + H+ (R04426, EC 1.1.1.85). Catalysed by 3-isopropylmalate dehydrogenase: FE251_04455. Then: 4-Methyl-2-oxopentanoate + CO2 <=> (2S)-2-Isopropyl-3-oxosuccinate (R01652). Non-enzymatic.

Reaction sequence 5 (genes listed for only part of it)
1) Pyruvate => (R)-2-Methylmalate. Reaction R07399.
2) (R)-2-Methylmalate => 2-Methylmaleate. (R)-2-Methylmalate <=> 2-Methylmaleate + H2O (R03896, EC 4.2.1.35). Catalysed by 3-isopropylmalate/(R)-2-methylmalate dehydratase large subunit: leuC; 3-isopropylmalate/(R)-2-methylmalate dehydratase small subunit: leuD.
3) 2-Methylmaleate => D-erythro-3-Methylmalate. 2-Methylmaleate + H2O <=> D-erythro-3-Methylmalate (R03898, EC 4.2.1.35). Catalysed by 3-isopropylmalate/(R)-2-methylmalate dehydratase large subunit: leuC; 3-isopropylmalate/(R)-2-methylmalate dehydratase small subunit: leuD.
4) D-erythro-3-Methylmalate => 2-Oxobutanoate. 2-Oxobutanoate + CO2 + NADH + H+ <=> D-erythro-3-Methylmalate + NAD+ (R00994, EC 1.1.1.85). Catalysed by 3-isopropylmalate dehydrogenase: FE251_04455.

Further reactions
- L-Aspartate => 4-Phospho-L-aspartate. ATP + L-Aspartate <=> ADP + 4-Phospho-L-aspartate (R00480, EC 2.7.2.4). Catalysed by aspartate kinase: FE251_00880.
- 4-Phospho-L-aspartate => L-Aspartate 4-semialdehyde. L-Aspartate 4-semialdehyde + Orthophosphate + NADP+ <=> 4-Phospho-L-aspartate + NADPH + H+ (R02291, EC 1.2.1.11). Catalysed by aspartate-semialdehyde dehydrogenase: FE251_00885.
- Links 2-Oxoglutarate + L-Phenylalanine and L-Glutamate + Phenylpyruvate. L-Phenylalanine + 2-Oxoglutarate <=> Phenylpyruvate + L-Glutamate (R00694, EC 2.6.1.1). Catalysed by aspartate aminotransferase: FE251_13410.
- Links 2-Oxoglutarate + L-Tyrosine and L-Glutamate + 3-(4-Hydroxyphenyl)pyruvate. L-Tyrosine + 2-Oxoglutarate <=> 3-(4-Hydroxyphenyl)pyruvate + L-Glutamate (R00734, EC 2.6.1.1). Catalysed by aspartate aminotransferase: FE251_13410.
- 2-Oxoglutarate => Succinyl-CoA. 2-Oxoglutarate + CoA + NAD+ <=> Succinyl-CoA + CO2 + NADH + H+ (R08549, EC 1.2.1.105). Catalysed by dihydrolipoyl dehydrogenase: lpdA (FE251_08985); multifunctional 2-oxoglutarate metabolism enzyme: FE251_12330.
- 2-Oxoadipate => Glutaryl-CoA. 2-Oxoadipate + CoA + NAD+ <=> Glutaryl-CoA + CO2 + NADH + H+ (R01933, EC 1.2.1.-). Catalysed by dihydrolipoyl dehydrogenase: lpdA.
- Pyruvate => Acetyl-CoA. Pyruvate + CoA + NAD+ <=> Acetyl-CoA + CO2 + NADH + H+ (R00209, EC 1.2.1.104). Catalysed by pyruvate dehydrogenase E1 component: aceE (FE251_05945); dihydrolipoyl dehydrogenase: lpdA; pyruvate dehydrogenase E2 component (dihydrolipoyllysine-residue acetyltransferase): sucB (FE251_08990).
- 3-Methyl-2-oxobutanoic acid => 2-Methylpropanoyl-CoA. 3-Methyl-2-oxobutanoic acid + CoA + NAD+ <=> 2-Methylpropanoyl-CoA + CO2 + NADH + H+ (R01210, EC 1.2.1.25). Catalysed by 2-oxoisovalerate dehydrogenase E1 component subunit alpha: pdhA (FE251_14970); 2-oxoisovalerate dehydrogenase E1 component subunit beta: FE251_14965; dihydrolipoyl dehydrogenase: lpdA; 2-oxoisovalerate dehydrogenase E2 component (dihydrolipoyl transacylase): FE251_14960.
- 2-Oxobutanoate <=> (S)-2-Aminobutanoate. (S)-2-Aminobutanoate + 2-Oxoglutarate <=> 2-Oxobutanoate + L-Glutamate (R10991, EC 2.6.1.42). Catalysed by branched-chain amino acid aminotransferase: FE251_04460, FE251_08495.
- (S)-3-Methyl-2-oxopentanoic acid => (S)-2-Methylbutanoyl-CoA. (S)-3-Methyl-2-oxopentanoic acid + CoA + NAD+ <=> (S)-2-Methylbutanoyl-CoA + CO2 + NADH + H+ (R03171, EC 1.2.1.25). Catalysed by 2-oxoisovalerate dehydrogenase E1 component subunit alpha: pdhA; 2-oxoisovalerate dehydrogenase E1 component subunit beta: FE251_14965; dihydrolipoyl dehydrogenase: lpdA; 2-oxoisovalerate dehydrogenase E2 component (dihydrolipoyl transacylase): FE251_14960.
- Oxaloacetate <=> L-Aspartate. L-Aspartate + 2-Oxoglutarate <=> Oxaloacetate + L-Glutamate (R00355, EC 2.6.1.1). Catalysed by aspartate aminotransferase: FE251_13410.
- alpha-Isopropylmalate => (2R,3S)-3-Isopropylmalate. (2R,3S)-3-Isopropylmalate <=> alpha-Isopropylmalate (R10170, EC 4.2.1.33). Catalysed by 3-isopropylmalate/(R)-2-methylmalate dehydratase large subunit: leuC; 3-isopropylmalate/(R)-2-methylmalate dehydratase small subunit: leuD.
- (2R,3S)-3-Isopropylmalate => 4-Methyl-2-oxopentanoate. (2R,3S)-3-Isopropylmalate + NAD+ <=> 4-Methyl-2-oxopentanoate + CO2 + NADH + H+ (R10052, EC 1.1.1.85). Catalysed by 3-isopropylmalate dehydrogenase: FE251_04455.
- 4-Methyl-2-oxopentanoate <=> L-Leucine. L-Leucine + 2-Oxoglutarate <=> 4-Methyl-2-oxopentanoate + L-Glutamate (R01090, EC 2.6.1.42). Catalysed by branched-chain amino acid aminotransferase: FE251_04460, FE251_08495.
- 4-Methyl-2-oxopentanoate => 3-Methylbutanoyl-CoA. 4-Methyl-2-oxopentanoate + CoA + NAD+ <=> 3-Methylbutanoyl-CoA + CO2 + NADH + H+ (R01651, EC 1.2.1.25). Catalysed by 2-oxoisovalerate dehydrogenase E1 component subunit alpha: pdhA; 2-oxoisovalerate dehydrogenase E1 component subunit beta: FE251_14965; dihydrolipoyl dehydrogenase: lpdA; 2-oxoisovalerate dehydrogenase E2 component (dihydrolipoyl transacylase): FE251_14960.
- 2-(2'-Methylthio)ethylmalic acid <=> 3-(2'-Methylthio)ethylmalic acid (R08620, EC 4.2.1.170). Catalysed by 3-isopropylmalate/(R)-2-methylmalate dehydratase large subunit: leuC.
- Links 2-Oxo-5-methylthiopentanoic acid and Homomethionine. 2-Oxo-5-methylthiopentanoic acid + L-Amino acid <=> Homomethionine + 2-Oxo acid (R08622, EC 2.6.1.-). Catalysed by branched-chain amino acid aminotransferase: FE251_04460, FE251_08495.
- 2-(3'-Methylthio)propylmalic acid <=> 3-(3'-Methylthio)propylmalic acid (R08624, EC 4.2.1.170). Catalysed by 3-isopropylmalate/(R)-2-methylmalate dehydratase large subunit: leuC.
- Links 2-Oxo-6-methylthiohexanoic acid and Dihomomethionine. 2-Oxo-6-methylthiohexanoic acid + L-Amino acid <=> Dihomomethionine + 2-Oxo acid (R08626, EC 2.6.1.-). Catalysed by branched-chain amino acid aminotransferase: FE251_04460, FE251_08495.
- 2-(4'-Methylthio)butylmalic acid <=> 3-(4'-Methylthio)butylmalic acid (R08628, EC 4.2.1.170). Catalysed by 3-isopropylmalate/(R)-2-methylmalate dehydratase large subunit: leuC.
- 2-(5'-Methylthio)pentylmalic acid <=> 3-(5'-Methylthio)pentylmalic acid (R08634, EC 4.2.1.170). Catalysed by 3-isopropylmalate/(R)-2-methylmalate dehydratase large subunit: leuC.
- 2-(6'-Methylthio)hexylmalic acid <=> 3-(6'-Methylthio)hexylmalic acid (R08641, EC 4.2.1.170). Catalysed by 3-isopropylmalate/(R)-2-methylmalate dehydratase large subunit: leuC.
- 2-(7'-Methylthio)heptylmalic acid <=> 3-(7'-Methylthio)heptylmalic acid (R08645, EC 4.2.1.170). Catalysed by 3-isopropylmalate/(R)-2-methylmalate dehydratase large subunit: leuC.

The pathway described above: 2-Oxocarboxylic acid metabolism - Georgenia wutianyii
KEGG pathway gez01210
Class: Pathway map

2-Oxocarboxylic acids, also called 2-oxo acids and alpha-keto acids, are the most elementary set of metabolites that includes pyruvate (2-oxopropanoate), 2-oxobutanoate, oxaloacetate (2-oxosuccinate) and 2-oxoglutarate. This diagram illustrates the architecture of chain extension and modification reaction modules for 2-oxocarboxylic acids. The chain extension module RM001 is a tricarboxylic pathway where acetyl-CoA derived carbon is used to extend the chain length by one. The chain modification modules RM002 (including RM032) and RM033, together with a reductive amination step (RC00006 or RC00036), generate basic and branched-chain amino acids, respectively. The modification module RM030 is used in the biosynthesis of glucosinolates, a class of plant secondary metabolites, for conversion to oxime followed by addition of thio-glucose moiety. Furthermore, the chain extension from 2-oxoadipate to 2-oxosuberate is followed by coenzyme B biosynthesis in methonogenic archaea.

Modules complete in this genome
- Valine/isoleucine biosynthesis, pyruvate => valine / 2-oxobutanoate => isoleucine (M00019)
- Ornithine biosynthesis, glutamate => ornithine (M00028)
- Citrate cycle, first carbon oxidation, oxaloacetate => 2-oxoglutarate (M00010)
- Citrate cycle, second carbon oxidation, 2-oxoglutarate => oxaloacetate (M00011)
- Leucine biosynthesis, 2-oxoisovalerate => 2-oxoisocaproate (M00432)
- Pyruvate oxidation, pyruvate => acetyl-CoA (M00307)
